Transport, Inner Membrane in an organism or community that the file does not name
Subsystem of SRR9205540.asm1 (Gibbons-Lab/2021_microbiome_course_data), a genome-scale metabolic model of an organism or community that the file does not name. It holds 159 reactions and 48 genes.
The model file names no subsystems; reactions are grouped by the subsystem or pathway that their identifiers have in BiGG, VMH, KEGG or MetaCyc, so a group may be only a fragment of its pathway.

reaction | equation | compartment | EC | gene rule | PMID
12DGR140tipp: 1,2 diacylglycerol transport via flipping (periplasm to cytoplasm, n-C14:0) | 1,2-Diacyl-sn-glycerol (ditetradecanoyl, n-C14:0) [periplasm] -> 1,2-Diacyl-sn-glycerol (ditetradecanoyl, n-C14:0) [cytosol] | several | - | - | -
12DGR160tipp: 1,2 diacylglycerol transport via flipping (periplasm to cytoplasm, n-C16:0) | 1,2-Diacyl-sn-glycerol (dihexadecanoyl, n-C16:0) [periplasm] -> 1,2-Diacyl-sn-glycerol (dihexadecanoyl, n-C16:0) [cytosol] | several | - | - | -
12DGR180tipp: 1,2 diacylglycerol transport via flipping (periplasm to cytoplasm, n-C18:0) | 1,2-Diacyl-sn-glycerol (dioctadecanoyl, n-C18:0) [periplasm] -> 1,2-Diacyl-sn-glycerol (dioctadecanoyl, n-C18:0) [cytosol] | several | - | - | -
12DGR181tipp: 1,2 diacylglycerol transport via flipping (periplasm to cytoplasm, n-C18:1) | 1,2-Diacyl-sn-glycerol (dioctadec-11-enoyl, n-C18:1) [periplasm] -> 1,2-Diacyl-sn-glycerol (dioctadec-11-enoyl, n-C18:1) [cytosol] | several | - | - | -
14GLUCANabcpp: 1,4-alpha-D-glucan transport via ABC system (periplasm) | 1,4-alpha-D-glucan [periplasm] + ATP [cytosol] + H2O [cytosol] -> 1,4-alpha-D-glucan [cytosol] + ADP [cytosol] + H+ [cytosol] + Phosphate [cytosol] | several | - | - | -
2AGPA141tipp: 2-Acyl-sn-glycero-3-phosphatidate (n-C14:1) transporter via facilitated diffusion (periplasm) | 2-tetradec-7-enoyl-sn-glycerol 3-phosphate [periplasm] -> 2-tetradec-7-enoyl-sn-glycerol 3-phosphate [cytosol] | several | - | - | -
2AGPE120tipp: 2-Acyl-sn-glycero-3-phosphoethanolamine (n-C12:0) transporter via facilitated diffusion (periplasm) | 2-Acyl-sn-glycero-3-phosphoethanolamine (n-C12:0) [periplasm] -> 2-Acyl-sn-glycero-3-phosphoethanolamine (n-C12:0) [cytosol] | several | - | - | -
2AGPE140tipp: 2-Acyl-sn-glycero-3-phosphoethanolamine (n-C14:0) transporter via facilitated diffusion (periplasm) | 2-Acyl-sn-glycero-3-phosphoethanolamine (n-C14:0) [periplasm] -> 2-Acyl-sn-glycero-3-phosphoethanolamine (n-C14:0) [cytosol] | several | - | - | -
2AGPE141tipp: 2-Acyl-sn-glycero-3-phosphoethanolamine (n-C14:1) transporter via facilitated diffusion (periplasm) | 2-Acyl-sn-glycero-3-phosphoethanolamine (n-C14:1) [periplasm] -> 2-Acyl-sn-glycero-3-phosphoethanolamine (n-C14:1) [cytosol] | several | - | - | -
2AGPE160tipp: 2-Acyl-sn-glycero-3-phosphoethanolamine (n-C16:0) transporter via facilitated diffusion (periplasm) | 2-Acyl-sn-glycero-3-phosphoethanolamine (n-C16:0) [periplasm] -> 2-Acyl-sn-glycero-3-phosphoethanolamine (n-C16:0) [cytosol] | several | - | k141_42_157 | -
2AGPE161tipp: 2-Acyl-sn-glycero-3-phosphoethanolamine (n-C16:1) transporter via facilitated diffusion (periplasm) | 2-Acyl-sn-glycero-3-phosphoethanolamine (n-C16:1) [periplasm] -> 2-Acyl-sn-glycero-3-phosphoethanolamine (n-C16:1) [cytosol] | several | - | k141_42_157 | -
2AGPE180tipp: 2-Acyl-sn-glycero-3-phosphoethanolamine (n-C18:0) transporter via facilitated diffusion (periplasm) | 2-Acyl-sn-glycero-3-phosphoethanolamine (n-C18:0) [periplasm] -> 2-Acyl-sn-glycero-3-phosphoethanolamine (n-C18:0) [cytosol] | several | - | k141_42_157 | -
2AGPE181tipp: 2-Acyl-sn-glycero-3-phosphoethanolamine (n-C18:1) transporter via facilitated diffusion (periplasm) | 2-Acyl-sn-glycero-3-phosphoethanolamine (n-C18:1) [periplasm] -> 2-Acyl-sn-glycero-3-phosphoethanolamine (n-C18:1) [cytosol] | several | - | k141_42_157 | -
2AGPG120tipp: 2-Acyl-sn-glycero-3-phosphoglycerol (n-C12:0) transporter via facilitated diffusion (periplasm) | 2-Acyl-sn-glycero-3-phosphoglycerol (n-C12:0) [periplasm] -> 2-Acyl-sn-glycero-3-phosphoglycerol (n-C12:0) [cytosol] | several | - | - | -
2AGPG141tipp: 2-Acyl-sn-glycero-3-phosphoglycerol (n-C14:1) transporter via facilitated diffusion (periplasm) | 2-Acyl-sn-glycero-3-phosphoglycerol (n-C14:1) [periplasm] -> 2-Acyl-sn-glycero-3-phosphoglycerol (n-C14:1) [cytosol] | several | - | - | -
2AGPG160tipp: 2-Acyl-sn-glycero-3-phosphoglycerol (n-C16:0) transporter via facilitated diffusion (periplasm) | 2-Acyl-sn-glycero-3-phosphoglycerol (n-C16:0) [periplasm] -> 2-Acyl-sn-glycero-3-phosphoglycerol (n-C16:0) [cytosol] | several | - | k141_42_157 | -
2AGPG161tipp: 2-Acyl-sn-glycero-3-phosphoglycerol (n-C16:1) transporter via facilitated diffusion (periplasm) | 2-Acyl-sn-glycero-3-phosphoglycerol (n-C16:1) [periplasm] -> 2-Acyl-sn-glycero-3-phosphoglycerol (n-C16:1) [cytosol] | several | - | k141_42_157 | -
2AGPG180tipp: 2-Acyl-sn-glycero-3-phosphoglycerol (n-C18:0) transporter via facilitated diffusion (periplasm) | 2-Acyl-sn-glycero-3-phosphoglycerol (n-C18:0) [periplasm] -> 2-Acyl-sn-glycero-3-phosphoglycerol (n-C18:0) [cytosol] | several | - | k141_42_157 | -
2AGPG181tipp: 2-Acyl-sn-glycero-3-phosphoglycerol (n-C18:1) transporter via facilitated diffusion (periplasm) | 2-Acyl-sn-glycero-3-phosphoglycerol (n-C18:1) [periplasm] -> 2-Acyl-sn-glycero-3-phosphoglycerol (n-C18:1) [cytosol] | several | - | k141_42_157 | -
2PGt6pp: D Glycerate 2 phosphate phosphate antiporter periplasm | D-Glycerate 2-phosphate [periplasm] + Phosphate [cytosol] -> D-Glycerate 2-phosphate [cytosol] + Phosphate [periplasm] | several | - | k141_68_11 | -
3PGt6pp: 3 Phospho D glycerate phosphate antiporter periplasm | 3-Phospho-D-glycerate [periplasm] + Phosphate [cytosol] -> 3-Phospho-D-glycerate [cytosol] + Phosphate [periplasm] | several | - | k141_68_11 | -
ADNt2pp: Adenosine transport in via proton symport (periplasm) | Adenosine [periplasm] + H+ [periplasm] -> Adenosine [cytosol] + H+ [cytosol] | several | - | k141_65_31 | -
ALAALAabcpp: D-alanyl-D-alanine (DalaDala) transport via ABC system (periplasm) | D-Alanyl-D-alanine [periplasm] + ATP [cytosol] + H2O [cytosol] -> ADP [cytosol] + D-Alanyl-D-alanine [cytosol] + H+ [cytosol] + Phosphate [cytosol] | several | - | k141_44_413 | -
ALAabcpp: L-alanine transport via ABC system (periplasm) | L-Alanine [periplasm] + ATP [cytosol] + H2O [cytosol] -> ADP [cytosol] + L-Alanine [cytosol] + H+ [cytosol] + Phosphate [cytosol] | several | - | k141_10_19 or (k141_10_19 and k141_17_180) | -
ALAt4pp: L-alanine transport in via sodium symport (periplasm) | L-Alanine [periplasm] + Sodium [periplasm] -> L-Alanine [cytosol] + Sodium [cytosol] | several | - | k141_44_153 | -
APCtpp: Ampicilin transport  periplasm | Ampicillin [periplasm] -> Ampicillin [cytosol] | several | - | - | -
ASPabcpp: L-aspartate transport via ABC system (periplasm) | L-Aspartate [periplasm] + ATP [cytosol] + H2O [cytosol] -> ADP [cytosol] + L-Aspartate [cytosol] + H+ [cytosol] + Phosphate [cytosol] | several | 3.6.3.21 | k141_49_34 or k141_62_25 | -
ASPtpp: L-aspartate uptake via facillitated diffusion | L-Aspartate [periplasm] <-> L-Aspartate [cytosol] | several | - | k141_58_6 | -
CA2abcpp: Calcium transport via ABC system (periplasm) | ATP [cytosol] + Calcium [periplasm] + H2O [cytosol] -> ADP [cytosol] + Calcium [cytosol] + H+ [cytosol] + Phosphate [cytosol] | several | 3.6.3.8 | k141_19_214 | -
CD2t4pp: Cadmium (Cd+2) transport out via proton antiport (periplasm) | Cadmium [cytosol] + H+ [periplasm] + Potassium [periplasm] -> Cadmium [periplasm] + H+ [cytosol] + Potassium [cytosol] | several | - | k141_32_241 or k141_35_71 or (k141_32_241 and k141_42_445) or (k141_35_71 and k141_42_445) | -
CGLYabcpp: L-Cysteinylglycine (Cys-Gly) transport via ABC system (periplasm) | ATP [cytosol] + Cys Gly [periplasm] + H2O [cytosol] -> ADP [cytosol] + Cys Gly [cytosol] + H+ [cytosol] + Phosphate [cytosol] | several | - | k141_44_413 | -
CHLabcpp: Choline transport via ABC system (periplasm) | ATP [cytosol] + Choline [periplasm] + H2O [cytosol] -> ADP [cytosol] + Choline [cytosol] + H+ [cytosol] + Phosphate [cytosol] | several | - | k141_42_76 or k141_49_34 | -
CMt2ppi: Chloramphenicol transport via diffusion  periplasm to cytosol | Chloramphenicol [periplasm] -> Chloramphenicol [cytosol] | several | - | - | -
CO2tpp: CO2 transporter via diffusion (periplasm) | CO2 [periplasm] <-> CO2 [cytosol] | several | - | none (spontaneous) | -
COBALTt4pp: Cobalt transport out via proton antiporter (periplasm) | Co2+ [cytosol] + H+ [periplasm] + Potassium [periplasm] -> Co2+ [periplasm] + H+ [cytosol] + Potassium [cytosol] | several | - | k141_32_241 or k141_35_71 or (k141_32_241 and k141_42_445) or (k141_35_71 and k141_42_445) | -
CUabcpp: Copper transport via ABC system (periplasm) | ATP [cytosol] + Copper [periplasm] + H2O [cytosol] -> ADP [cytosol] + Copper [cytosol] + H+ [cytosol] + Phosphate [cytosol] | several | 3.6.3.4 | k141_35_93 or (k141_17_143 and k141_17_203) | -
CYTDt2pp: Cytidine transport in via proton symport (periplasm) | Cytidine [periplasm] + H+ [periplasm] -> Cytidine [cytosol] + H+ [cytosol] | several | - | k141_65_31 | -
DADNt2pp: Deoxyadenosine transport in via proton symport (periplasm) | Deoxyadenosine [periplasm] + H+ [periplasm] -> Deoxyadenosine [cytosol] + H+ [cytosol] | several | - | k141_65_31 | -
DALAabcpp: D-alanine transport via ABC peptide transporter | D-Alanine [periplasm] + ATP [cytosol] + H2O [cytosol] -> ADP [cytosol] + D-Alanine [cytosol] + H+ [cytosol] + Phosphate [cytosol] | several | - | k141_10_19 and k141_68_19 | -
DCYTt2pp: Deoxycytidine transport in via proton symport (periplasm) | Deoxycytidine [periplasm] + H+ [periplasm] -> Deoxycytidine [cytosol] + H+ [cytosol] | several | - | k141_65_31 | -
DGSNt2pp: Deoxyguanosine transport in via proton symport (periplasm) | Deoxyguanosine [periplasm] + H+ [periplasm] -> Deoxyguanosine [cytosol] + H+ [cytosol] | several | - | k141_65_31 | -
DINSt2pp: Deoxyinosine transport in via proton symport (periplasm) | Deoxyinosine [periplasm] + H+ [periplasm] -> Deoxyinosine [cytosol] + H+ [cytosol] | several | - | k141_65_31 | -
DURIt2pp: Deoxyuridine transport in via proton symport (periplasm) | Deoxyuridine [periplasm] + H+ [periplasm] -> Deoxyuridine [cytosol] + H+ [cytosol] | several | - | k141_65_31 | -
F6Pt6_2pp: Fructose-6-phosphate transport via phosphate antiport (periplasm) | D-Fructose 6-phosphate [periplasm] + 2 Phosphate [cytosol] -> D-Fructose 6-phosphate [cytosol] + 2 Phosphate [periplasm] | several | - | k141_68_11 | -
FACOAL50t2pp: Fatty-acid--CoA ligase (pentanoate / valerate transport via vectoral Co-A coupling) | ATP [cytosol] + CoA [cytosol] + H+ [periplasm] + Pentanoate [periplasm] -> AMP [cytosol] + H+ [cytosol] + Diphosphate [cytosol] + Pentanoyl-CoA [cytosol] | several | - | k141_17_73 or k141_19_173 | -
FALDtpp: Formaldehyde transport via diffusion (periplasm) | Formaldehyde [periplasm] <-> Formaldehyde [cytosol] | several | - | none (spontaneous) | -
FE3Gabcpp: Iron (III) transport via ABC system (GTP) (periplasm) | Iron (Fe3+) [periplasm] + GTP [cytosol] + H2O [cytosol] -> Iron (Fe3+) [cytosol] + GDP [cytosol] + H+ [cytosol] + Phosphate [cytosol] | several | - | k141_49_44 | -
FEENTER2tpp: Enterochelin transport2 via ABC system periplasm | ATP [cytosol] + Enterochelin [cytosol] + H2O [cytosol] -> ADP [cytosol] + Enterochelin [periplasm] + H+ [cytosol] + Phosphate [cytosol] | several | - | k141_68_94 | -
FUMt1pp: Fumarate transport via diffusion in (periplasm) | Fumarate [periplasm] <-> Fumarate [cytosol] | several | - | k141_58_6 | -
G6Pt6_2pp: Glucose-6-phosphate transport via phosphate antiport (periplasm) | D-Glucose 6-phosphate [periplasm] + 2 Phosphate [cytosol] -> D-Glucose 6-phosphate [cytosol] + 2 Phosphate [periplasm] | several | - | k141_68_11 | -
GALt2pp: D-galactose transport in via proton symport (periplasm) | D-Galactose [periplasm] + H+ [periplasm] -> D-Galactose [cytosol] + H+ [cytosol] | several | - | k141_44_125 | -
GAM6Pt6_2pp: D-Glucosamine 6-phosphate transport via phosphate antiport (periplasm) | D-Glucosamine 6-phosphate [periplasm] + 2 Phosphate [cytosol] -> D-Glucosamine 6-phosphate [cytosol] + 2 Phosphate [periplasm] | several | - | k141_68_11 | -
GLCURt2rpp: D-glucuronate transport via proton symport, reversible (periplasm) | D-Glucuronate [periplasm] + H+ [periplasm] -> D-Glucuronate [cytosol] + H+ [cytosol] | several | - | k141_42_175 | -
GLCt2pp: D-glucose transport in via proton symport (periplasm) | D-Glucose [periplasm] + H+ [periplasm] -> D-Glucose [cytosol] + H+ [cytosol] | several | - | k141_44_125 | -
GLNabcpp: L-glutamine transport via ABC system (periplasm) | ATP [cytosol] + L-Glutamine [periplasm] + H2O [cytosol] -> ADP [cytosol] + L-Glutamine [cytosol] + H+ [cytosol] + Phosphate [cytosol] | several | 3.6.3.21 | k141_49_34 or k141_62_25 | -
GLUabcpp: L-glutamate transport via ABC system (periplasm) | ATP [cytosol] + L-Glutamate [periplasm] + H2O [cytosol] -> ADP [cytosol] + L-Glutamate [cytosol] + H+ [cytosol] + Phosphate [cytosol] | several | 3.6.3.21 | k141_49_34 or k141_62_25 | -
GLYC3Pt6pp: Glycerol-3-phosphate : phosphate antiporter (periplasm) | Glycerol 3-phosphate [periplasm] + Phosphate [cytosol] -> Glycerol 3-phosphate [cytosol] + Phosphate [periplasm] | several | - | k141_68_11 | -
GLYCtpp: Glycerol transport via channel (periplasm) | Glycerol [cytosol] <-> Glycerol [periplasm] | several | - | none (spontaneous) | -
GSNt2pp: Guanosine transport in via proton symport (periplasm) | Guanosine [periplasm] + H+ [periplasm] -> Guanosine [cytosol] + H+ [cytosol] | several | - | k141_65_31 | -
GTHRDabc2pp: Glutathione export via ABC system (cytoplasm to periplasm) | ATP [cytosol] + Reduced glutathione [cytosol] + H2O [cytosol] -> ADP [cytosol] + Reduced glutathione [periplasm] + H+ [cytosol] + Phosphate [cytosol] | several | - | k141_68_94 | -
H2Otpp: H2O transport via diffusion (periplasm) | H2O [periplasm] <-> H2O [cytosol] | several | - | none (spontaneous) | -
H2tpp: Hydrogen transport diffusion (periplasm) | Hydrogen [periplasm] <-> Hydrogen [cytosol] | several | - | none (spontaneous) | -
HG2tppi: Mercury  Hg2  transport via diffusion  periplasm to cytoplasm | Mercury charged 2 [periplasm] -> Mercury charged 2 [cytosol] | several | - | - | -
HKtpp: H+/K+ gastric/non-gastric P-ATPase and ABC ATPase (periplasm) | ATP [cytosol] + H2O [cytosol] + Potassium [periplasm] -> ADP [cytosol] + H+ [periplasm] + Potassium [cytosol] + Phosphate [cytosol] | several | 3.6.3.10, 3.6.3.12 | k141_44_117 and k141_44_118 and k141_44_119 | -
ILEabcpp: L-isoleucine transport via ABC system (periplasm) | ATP [cytosol] + H2O [cytosol] + L-Isoleucine [periplasm] -> ADP [cytosol] + H+ [cytosol] + L-Isoleucine [cytosol] + Phosphate [cytosol] | several | - | k141_10_19 or k141_17_180 or k141_62_25 or (k141_10_19 and k141_17_180) or (k141_10_19 and k141_68_19) | -
INDOLEt2pp: Indole transport via proton symport, irreversible (periplasm) | H+ [periplasm] + Indole [periplasm] -> H+ [cytosol] + Indole [cytosol] | several | - | k141_17_120 or k141_49_47 or (k141_17_120 and k141_35_71) or (k141_35_71 and k141_49_47) | -
INSt2pp: Inosine transport in via proton symport (periplasm) | H+ [periplasm] + Inosine [periplasm] -> H+ [cytosol] + Inosine [cytosol] | several | - | k141_65_31 | -
LCTSt3ipp: Lactose transport via proton aniport (periplasm) | H+ [periplasm] + Lactose [cytosol] -> H+ [cytosol] + Lactose [periplasm] | several | - | k141_62_17 | -
LEUabcpp: L-leucine transport via ABC system (periplasm) | ATP [cytosol] + H2O [cytosol] + L-Leucine [periplasm] -> ADP [cytosol] + H+ [cytosol] + L-Leucine [cytosol] + Phosphate [cytosol] | several | - | k141_10_19 or k141_17_180 or k141_62_25 or (k141_10_19 and k141_17_180) or (k141_10_19 and k141_68_19) | -
LYSabcpp: L-lysine transport via ABC system (periplasm) | ATP [cytosol] + H2O [cytosol] + L-Lysine [periplasm] -> ADP [cytosol] + H+ [cytosol] + L-Lysine [cytosol] + Phosphate [cytosol] | several | 3.6.3.21 | k141_62_25 | -
LYXt2pp: L-Lyxose transport via proton symport (periplasm) | H+ [periplasm] + L-Lyxose [periplasm] -> H+ [cytosol] + L-Lyxose [cytosol] | several | - | k141_42_212 | -
MAN6Pt6_2pp: Mannose-6-phosphate transport via phosphate antiport (periplasm) | D-Mannose 6-phosphate [periplasm] + 2 Phosphate [cytosol] -> D-Mannose 6-phosphate [cytosol] + 2 Phosphate [periplasm] | several | - | k141_68_11 | -
MEOHtrpp: Methanol reversible transport via diffusion (periplasm) | Methanol [periplasm] <-> Methanol [cytosol] | several | - | none (spontaneous) | -
METabcpp: L-methionine transport via ABC system (periplasm) | ATP [cytosol] + H2O [cytosol] + L-Methionine [periplasm] -> ADP [cytosol] + H+ [cytosol] + L-Methionine [cytosol] + Phosphate [cytosol] | several | - | k141_32_202 or k141_42_8 or k141_62_25 | -
MGt2pp: Magnesium transport in via proton symport (periplasm) | H+ [periplasm] + Magnesium [periplasm] -> H+ [cytosol] + Magnesium [cytosol] | several | - | k141_42_33 | -
MNt2pp: Manganese (Mn+2) transport in via proton symport (periplasm) | H+ [periplasm] + Manganese [periplasm] -> H+ [cytosol] + Manganese [cytosol] | several | - | k141_11_17 or k141_17_203 | -
M_XYLtpp: Passive diffusion | M-Xylene [periplasm] <-> M-Xylene [cytosol] | several | - | - | -
NH4t3pp: Ammonia transport out via proton antiport | H+ [periplasm] + Ammonium [cytosol] -> H+ [cytosol] + Ammonium [periplasm] | several | - | k141_34_14 | -
NI2t4pp: Nickel transport out via antiport (periplasm) | H+ [periplasm] + Potassium [periplasm] + Nickel [cytosol] -> H+ [cytosol] + Potassium [cytosol] + Nickel [periplasm] | several | - | k141_32_241 or k141_35_71 or (k141_32_241 and k141_42_445) or (k141_35_71 and k141_42_445) | -
PA120abcpp: Phosphatidate transport via ABC system (n-C12:0, periplasm) | ATP [cytosol] + H2O [cytosol] + 1,2-didodecanoyl-sn-glycerol 3-phosphate [cytosol] -> ADP [cytosol] + H+ [cytosol] + 1,2-didodecanoyl-sn-glycerol 3-phosphate [periplasm] + Phosphate [cytosol] | several | - | k141_68_94 | -
PA140abcpp: Phosphatidate transport via ABC system (n-C14:0, periplasm) | ATP [cytosol] + H2O [cytosol] + 1,2-ditetradecanoyl-sn-glycerol 3-phosphate [cytosol] -> ADP [cytosol] + H+ [cytosol] + 1,2-ditetradecanoyl-sn-glycerol 3-phosphate [periplasm] + Phosphate [cytosol] | several | - | k141_68_94 | -
PA141abcpp: Phosphatidate transport via ABC system (n-C14:1, periplasm) | ATP [cytosol] + H2O [cytosol] + 1,2-ditetradec-7-enoyl-sn-glycerol 3-phosphate [cytosol] -> ADP [cytosol] + H+ [cytosol] + 1,2-ditetradec-7-enoyl-sn-glycerol 3-phosphate [periplasm] + Phosphate [cytosol] | several | - | k141_68_94 | -
PA160abcpp: Phosphatidate transport via ABC system (n-C16:0, periplasm) | ATP [cytosol] + H2O [cytosol] + 1,2-dihexadecanoyl-sn-glycerol 3-phosphate [cytosol] -> ADP [cytosol] + H+ [cytosol] + 1,2-dihexadecanoyl-sn-glycerol 3-phosphate [periplasm] + Phosphate [cytosol] | several | - | k141_68_94 | -
PA161abcpp: Phosphatidate transport via ABC system (n-C16:1, periplasm) | ATP [cytosol] + H2O [cytosol] + 1,2-dihexadec-9-enoyl-sn-glycerol 3-phosphate [cytosol] -> ADP [cytosol] + H+ [cytosol] + 1,2-dihexadec-9-enoyl-sn-glycerol 3-phosphate [periplasm] + Phosphate [cytosol] | several | - | k141_68_94 | -
PA180abcpp: Phosphatidate transport via ABC system (n-C18:0, periplasm) | ATP [cytosol] + H2O [cytosol] + 1,2-dioctadecanoyl-sn-glycerol 3-phosphate [cytosol] -> ADP [cytosol] + H+ [cytosol] + 1,2-dioctadecanoyl-sn-glycerol 3-phosphate [periplasm] + Phosphate [cytosol] | several | - | k141_68_94 | -
PA181abcpp: Phosphatidate transport via ABC system (n-C18:1, periplasm) | ATP [cytosol] + H2O [cytosol] + 1,2-dioctadec-11-enoyl-sn-glycerol 3-phosphate [cytosol] -> ADP [cytosol] + H+ [cytosol] + 1,2-dioctadec-11-enoyl-sn-glycerol 3-phosphate [periplasm] + Phosphate [cytosol] | several | - | k141_68_94 | -
PE120abcpp: Phosphatidylethanolamine transport via ABC system (n-C12:0, periplasm) | ATP [cytosol] + H2O [cytosol] + Phosphatidylethanolamine (didodecanoyl, n-C12:0) [cytosol] -> ADP [cytosol] + H+ [cytosol] + Phosphatidylethanolamine (didodecanoyl, n-C12:0) [periplasm] + Phosphate [cytosol] | several | - | k141_68_94 | -
PE140abcpp: Phosphatidylethanolamine transport via ABC system (n-C14:0, periplasm) | ATP [cytosol] + H2O [cytosol] + Phosphatidylethanolamine (ditetradecanoyl, n-C14:0) [cytosol] -> ADP [cytosol] + H+ [cytosol] + Phosphatidylethanolamine (ditetradecanoyl, n-C14:0) [periplasm] + Phosphate [cytosol] | several | - | k141_68_94 | -
PE141abcpp: Phosphatidylethanolamine transport via ABC system (n-C14:1, periplasm) | ATP [cytosol] + H2O [cytosol] + Phosphatidylethanolamine (ditetradec-7-enoyl, n-C14:1) [cytosol] -> ADP [cytosol] + H+ [cytosol] + Phosphatidylethanolamine (ditetradec-7-enoyl, n-C14:1) [periplasm] + Phosphate [cytosol] | several | - | k141_68_94 | -
PE160abcpp: Phosphatidylethanolamine transport via ABC system (n-C16:0, periplasm) | ATP [cytosol] + H2O [cytosol] + Phosphatidylethanolamine (dihexadecanoyl, n-C16:0) [cytosol] -> ADP [cytosol] + H+ [cytosol] + Phosphatidylethanolamine (dihexadecanoyl, n-C16:0) [periplasm] + Phosphate [cytosol] | several | - | k141_68_94 | -
PE161abcpp: Phosphatidylethanolamine transport via ABC system (n-C16:1, periplasm) | ATP [cytosol] + H2O [cytosol] + Phosphatidylethanolamine (dihexadec-9enoyl, n-C16:1) [cytosol] -> ADP [cytosol] + H+ [cytosol] + Phosphatidylethanolamine (dihexadec-9enoyl, n-C16:1) [periplasm] + Phosphate [cytosol] | several | - | k141_68_94 | -
PE180abcpp: Phosphatidylethanolamine transport via ABC system (n-C18:0, periplasm) | ATP [cytosol] + H2O [cytosol] + Phosphatidylethanolamine (dioctadecanoyl, n-C18:0) [cytosol] -> ADP [cytosol] + H+ [cytosol] + Phosphatidylethanolamine (dioctadecanoyl, n-C18:0) [periplasm] + Phosphate [cytosol] | several | - | k141_68_94 | -
PE181abcpp: Phosphatidylethanolamine transport via ABC system (n-C18:1, periplasm) | ATP [cytosol] + H2O [cytosol] + Phosphatidylethanolamine (dioctadec-11-enoyl, n-C18:1) [cytosol] -> ADP [cytosol] + H+ [cytosol] + Phosphatidylethanolamine (dioctadec-11-enoyl, n-C18:1) [periplasm] + Phosphate [cytosol] | several | - | k141_68_94 | -
PEPt6pp: Phosphoenolpyruvate phosphate antiporter periplasm | Phosphoenolpyruvate [periplasm] + Phosphate [cytosol] -> Phosphoenolpyruvate [cytosol] + Phosphate [periplasm] | several | - | k141_68_11 | -
ACGAptspp: N-Acetyl-D-glucosamine transport via PEP:Pyr PTS  (periplasm) | N-Acetyl-D-glucosamine [periplasm] + Phosphoenolpyruvate [cytosol] -> N-Acetyl-D-glucosamine 6-phosphate [cytosol] + Pyruvate [cytosol] | several | - | k141_49_61 or (k141_49_61 and k141_49_62) | -
ACMUMptspp: N-acetylmuramate transport via PEP:Pyr PTS (periplasm) | N-Acetylmuramate [periplasm] + Phosphoenolpyruvate [cytosol] -> N-acetylmuramate 6-phosphate [cytosol] + Pyruvate [cytosol] | several | - | k141_49_61 and k141_49_62 | -
CELBpts: Cellobiose transport via PEPPyr PTS | Cellobiose [extracellular space] + Phosphoenolpyruvate [cytosol] -> 6-Phospho-beta-D-glucosyl-(1,4)-D-glucose [cytosol] + Pyruvate [cytosol] | several | - | k141_49_62 or (k141_49_61 and k141_49_62) | -
FRUpts2pp: Fructose transport via PEP:Pyr PTS (f6p generating) (periplasm) | D-Fructose [periplasm] + Phosphoenolpyruvate [cytosol] -> D-Fructose 6-phosphate [cytosol] + Pyruvate [cytosol] | several | - | k141_49_61 or (k141_49_61 and k141_49_62) | -
FRUptspp: D-fructose transport via PEP:Pyr PTS (periplasm) | D-Fructose [periplasm] + Phosphoenolpyruvate [cytosol] -> D-Fructose 1-phosphate [cytosol] + Pyruvate [cytosol] | several | - | k141_49_62 or (k141_49_60 and k141_49_61) or (k141_49_60 and k141_49_61 and k141_49_62) | -
GLCptspp: D-glucose transport via PEP:Pyr PTS (periplasm) | D-Glucose [periplasm] + Phosphoenolpyruvate [cytosol] -> D-Glucose 6-phosphate [cytosol] + Pyruvate [cytosol] | several | - | k141_49_61 or (k141_49_61 and k141_49_62) | -
MNLptspp: Mannitol transport via PEP:Pyr PTS (periplasm) | D-Mannitol [periplasm] + Phosphoenolpyruvate [cytosol] -> D-Mannitol 1-phosphate [cytosol] + Pyruvate [cytosol] | several | - | (k141_49_60 and k141_49_61) or (k141_49_61 and k141_49_62) or (k141_49_60 and k141_49_61 and k141_49_62) | -
PG120abcpp: Phosphatidylglycerol transport via ABC system (n-C12:0, periplasm) | ATP [cytosol] + H2O [cytosol] + Phosphatidylglycerol (didodecanoyl, n-C12:0) [cytosol] -> ADP [cytosol] + H+ [cytosol] + Phosphatidylglycerol (didodecanoyl, n-C12:0) [periplasm] + Phosphate [cytosol] | several | - | k141_68_94 | -
PG140abcpp: Phosphatidylglycerol transport via ABC system (n-C14:0, periplasm) | ATP [cytosol] + H2O [cytosol] + Phosphatidylglycerol (ditetradecanoyl, n-C14:0) [cytosol] -> ADP [cytosol] + H+ [cytosol] + Phosphatidylglycerol (ditetradecanoyl, n-C14:0) [periplasm] + Phosphate [cytosol] | several | - | k141_68_94 | -
PG141abcpp: Phosphatidylglycerol transport via ABC system (n-C14:1, periplasm) | ATP [cytosol] + H2O [cytosol] + Phosphatidylglycerol (ditetradec-7-enoyl, n-C14:1) [cytosol] -> ADP [cytosol] + H+ [cytosol] + Phosphatidylglycerol (ditetradec-7-enoyl, n-C14:1) [periplasm] + Phosphate [cytosol] | several | - | k141_68_94 | -
PG160abcpp: Phosphatidylglycerol transport via ABC system (n-C16:0, periplasm) | ATP [cytosol] + H2O [cytosol] + Phosphatidylglycerol (dihexadecanoyl, n-C16:0) [cytosol] -> ADP [cytosol] + H+ [cytosol] + Phosphatidylglycerol (dihexadecanoyl, n-C16:0) [periplasm] + Phosphate [cytosol] | several | - | k141_68_94 | -
PG161abcpp: Phosphatidylglycerol transport via ABC system (n-C16:1, periplasm) | ATP [cytosol] + H2O [cytosol] + Phosphatidylglycerol (dihexadec-9-enoyl, n-C16:1) [cytosol] -> ADP [cytosol] + H+ [cytosol] + Phosphatidylglycerol (dihexadec-9-enoyl, n-C16:1) [periplasm] + Phosphate [cytosol] | several | - | k141_68_94 | -
PG180abcpp: Phosphatidylglycerol transport via ABC system (n-C18:0, periplasm) | ATP [cytosol] + H2O [cytosol] + Phosphatidylglycerol (dioctadecanoyl, n-C18:0) [cytosol] -> ADP [cytosol] + H+ [cytosol] + Phosphatidylglycerol (dioctadecanoyl, n-C18:0) [periplasm] + Phosphate [cytosol] | several | - | k141_68_94 | -
PG181abcpp: Phosphatidylglycerol transport via ABC system (n-C18:1, periplasm) | ATP [cytosol] + H2O [cytosol] + Phosphatidylglycerol (dioctadec-11-enoyl, n-C18:1) [cytosol] -> ADP [cytosol] + H+ [cytosol] + Phosphatidylglycerol (dioctadec-11-enoyl, n-C18:1) [periplasm] + Phosphate [cytosol] | several | - | k141_68_94 | -
PGP120abcpp: Phosphatidylglycerophosphate transport via ABC system (n-C12:0, periplasm) | ATP [cytosol] + H2O [cytosol] + Phosphatidylglycerophosphate (didodecanoyl, n-C12:0) [cytosol] -> ADP [cytosol] + H+ [cytosol] + Phosphatidylglycerophosphate (didodecanoyl, n-C12:0) [periplasm] + Phosphate [cytosol] | several | - | k141_68_94 | -
PGP140abcpp: Phosphatidylglycerophosphate transport via ABC system (n-C14:0, periplasm) | ATP [cytosol] + H2O [cytosol] + Phosphatidylglycerophosphate (ditetradecanoyl, n-C14:0) [cytosol] -> ADP [cytosol] + H+ [cytosol] + Phosphatidylglycerophosphate (ditetradecanoyl, n-C14:0) [periplasm] + Phosphate [cytosol] | several | - | k141_68_94 | -
PGP141abcpp: Phosphatidylglycerophosphate transport via ABC system (n-C14:1, periplasm) | ATP [cytosol] + H2O [cytosol] + Phosphatidylglycerophosphate (ditetradec-7-enoyl, n-C14:1) [cytosol] -> ADP [cytosol] + H+ [cytosol] + Phosphatidylglycerophosphate (ditetradec-7-enoyl, n-C14:1) [periplasm] + Phosphate [cytosol] | several | - | k141_68_94 | -
PGP160abcpp: Phosphatidylglycerophosphate transport via ABC system (n-C16:0, periplasm) | ATP [cytosol] + H2O [cytosol] + Phosphatidylglycerophosphate (dihexadecanoyl, n-C16:0) [cytosol] -> ADP [cytosol] + H+ [cytosol] + Phosphatidylglycerophosphate (dihexadecanoyl, n-C16:0) [periplasm] + Phosphate [cytosol] | several | - | k141_68_94 | -
PGP161abcpp: Phosphatidylglycerophosphate transport via ABC system (n-C16:1, periplasm) | ATP [cytosol] + H2O [cytosol] + Phosphatidylglycerophosphate (dihexadec-9-enoyl, n-C16:1) [cytosol] -> ADP [cytosol] + H+ [cytosol] + Phosphatidylglycerophosphate (dihexadec-9-enoyl, n-C16:1) [periplasm] + Phosphate [cytosol] | several | - | k141_68_94 | -
PGP180abcpp: Phosphatidylglycerophosphate transport via ABC system (n-C18:0, periplasm) | ATP [cytosol] + H2O [cytosol] + Phosphatidylglycerophosphate (dioctadecanoyl, n-C18:0) [cytosol] -> ADP [cytosol] + H+ [cytosol] + Phosphatidylglycerophosphate (dioctadecanoyl, n-C18:0) [periplasm] + Phosphate [cytosol] | several | - | k141_68_94 | -
PGP181abcpp: Phosphatidylglycerophosphate transport via ABC system (n-C18:1, periplasm) | ATP [cytosol] + H2O [cytosol] + Phosphatidylglycerophosphate (dioctadec-11-enoyl, n-C18:1) [cytosol] -> ADP [cytosol] + H+ [cytosol] + Phosphatidylglycerophosphate (dioctadec-11-enoyl, n-C18:1) [periplasm] + Phosphate [cytosol] | several | - | k141_68_94 | -
PHEME2abcpp: Protoheme transport via ABC system  periplasm to cytosol | ATP [cytosol] + H2O [cytosol] + Protoheme [periplasm] -> ADP [cytosol] + H+ [cytosol] + Protoheme [cytosol] + Phosphate [cytosol] | several | - | k141_44_275 | -
PIt7ipp: Phosphate transport in via three Na+ symporter (periplasm) | 3 Sodium [periplasm] + Phosphate [periplasm] -> 3 Sodium [cytosol] + Phosphate [cytosol] | several | - | - | -
PPA_1pp: Inorganic diphosphatase (one proton translocation) (periplasm) | H2O [cytosol] + Diphosphate [cytosol] -> H+ [periplasm] + 2 Phosphate [cytosol] | several | 3.6.1.1 | k141_32_46 | -
PROGLYabcpp: L-Prolinylglycine (Pro-Gly) transport via ABC system (periplasm) | ATP [cytosol] + H2O [cytosol] + L-Prolinylglycine [periplasm] -> ADP [cytosol] + H+ [cytosol] + Phosphate [cytosol] + L-Prolinylglycine [cytosol] | several | - | k141_44_413 | -
PTRCabcpp: Putrescine transport via ABC system (periplasm) | ATP [cytosol] + H2O [cytosol] + Putrescine [periplasm] -> ADP [cytosol] + H+ [cytosol] + Phosphate [cytosol] + Putrescine [cytosol] | several | 3.6.3.31 | k141_49_34 or k141_68_15 | -
P_XYLtpp: P methyltoluene passive diffusion | P-methyltoluene [periplasm] -> P-methyltoluene [cytosol] | several | - | - | -
RHA50tpp: R 3 Hydroxy acid transport diffusion C50   periplasm | 3 Hydroxypentanoic acid [periplasm] <-> 3 Hydroxypentanoic acid [cytosol] | several | - | - | -
RMNtpp: L-rhamnose transport via proton symport (periplasm) | H+ [periplasm] + L-Rhamnose [periplasm] -> H+ [cytosol] + L-Rhamnose [cytosol] | several | - | k141_42_212 | -
SALCHS4abcpp: Salmochelin S4 transport via ABC system periplasm | ATP [cytosol] + H2O [cytosol] + Salmochelin-S4 [cytosol] -> ADP [cytosol] + H+ [cytosol] + Phosphate [cytosol] + Salmochelin-S4 [periplasm] | several | - | k141_68_94 | -
SO3abcpp: Sulfite transport via ABC system (periplasm) | ATP [cytosol] + H2O [cytosol] + Sulfite [periplasm] -> ADP [cytosol] + H+ [cytosol] + Phosphate [cytosol] + Sulfite [cytosol] | several | - | k141_32_202 or k141_44_413 | -
SPMDabcpp: Spermidine transport via ABC system (periplasm) | ATP [cytosol] + H2O [cytosol] + Spermidine [periplasm] -> ADP [cytosol] + H+ [cytosol] + Phosphate [cytosol] + Spermidine [cytosol] | several | 3.6.3.31 | k141_49_34 | -
SUCCt1pp: Succinate transport via diffusion in (periplasm) | Succinate [periplasm] <-> Succinate [cytosol] | several | - | k141_58_6 | -
THMDt2pp: Thymidine transport in via proton symport (periplasm) | H+ [periplasm] + Thymidine [periplasm] -> H+ [cytosol] + Thymidine [cytosol] | several | - | k141_65_31 | -
THRabcpp: L-threonine transport via ABC system (periplasm) | ATP [cytosol] + H2O [cytosol] + L-Threonine [periplasm] -> ADP [cytosol] + H+ [cytosol] + Phosphate [cytosol] + L-Threonine [cytosol] | several | - | k141_10_19 or k141_17_180 or (k141_10_19 and k141_17_180) | -
TNTtpp: Trinitrotoluene transport via diffusion  periplasm to cytosol  irreversible | 2 4 6 Trinitrotoluene [periplasm] -> 2 4 6 Trinitrotoluene [cytosol] | several | - | - | -
TOLtpp: Toluene transport via diffusion | Toluene [periplasm] -> Toluene [cytosol] | several | - | - | -
TTRCYCt2pp: Tetracycline transport | H+ [periplasm] + Tetracycline [periplasm] -> H+ [cytosol] + Tetracycline [cytosol] | several | - | - | -
UREAtpp: Urea transport via facilitate diffusion (periplasm) | Urea [periplasm] <-> Urea [cytosol] | several | - | - | -
URIt2pp: Uridine transport in via proton symport (periplasm) | H+ [periplasm] + Uridine [periplasm] -> H+ [cytosol] + Uridine [cytosol] | several | - | k141_65_31 | -
VALabcpp: L-valine transport via ABC system (periplasm) | ATP [cytosol] + H2O [cytosol] + L-Valine [periplasm] -> ADP [cytosol] + H+ [cytosol] + Phosphate [cytosol] + L-Valine [cytosol] | several | - | k141_10_19 or k141_17_180 or k141_62_25 or (k141_10_19 and k141_17_180) or (k141_10_19 and k141_68_19) | -
XTSNt2rpp: Xanthosine transport via proton symport (periplasm) | H+ [periplasm] + Xanthosine [periplasm] -> H+ [cytosol] + Xanthosine [cytosol] | several | - | k141_65_31 | -
XYLt2pp: D-xylose transport in via proton symport (periplasm) | H+ [periplasm] + D-Xylose [periplasm] -> H+ [cytosol] + D-Xylose [cytosol] | several | - | k141_44_125 | -
ZN2t4pp: Zinc transport out via antiport (periplasm) | H+ [periplasm] + Potassium [periplasm] + Zinc [cytosol] -> H+ [cytosol] + Potassium [cytosol] + Zinc [periplasm] | several | - | k141_32_241 or k141_35_71 or (k141_32_241 and k141_42_445) or (k141_35_71 and k141_42_445) | -
ARBabcpp: L-arabinose transport via ABC system (periplasm) | L-Arabinose [periplasm] + ATP [cytosol] + H2O [cytosol] -> ADP [cytosol] + L-Arabinose [cytosol] + H+ [cytosol] + Phosphate [cytosol] | several | 3.6.3.17 | k141_68_19 | -
ARBt3ipp: L-arabinose transport via proton antiport (periplasm) | L-Arabinose [cytosol] + H+ [periplasm] -> L-Arabinose [periplasm] + H+ [cytosol] | several | - | k141_62_17 | -
ARBt2rpp: L-arabinose transport via proton symport (periplasm) | L-Arabinose [periplasm] + H+ [periplasm] -> L-Arabinose [cytosol] + H+ [cytosol] | several | - | k141_34_19 or k141_44_125 | -
CRO4abcpp: Chromate transport via ABC system (periplasm) | ATP [cytosol] + Chromate [periplasm] + H2O [cytosol] -> ADP [cytosol] + Chromate [cytosol] + H+ [cytosol] + Phosphate [cytosol] | several | - | k141_32_202 or k141_44_413 | -
CRO4t3pp: Chromate transport out via proton antiport (cytoplasm to periplasm) | Chromate [cytosol] + H+ [periplasm] -> Chromate [periplasm] + H+ [cytosol] | several | - | k141_46_12 and k141_46_13 | -
CYSabc2pp: L-cysteine export via ABC system (cytoplasm to periplasm) | ATP [cytosol] + L-Cysteine [cytosol] + H2O [cytosol] -> ADP [cytosol] + L-Cysteine [periplasm] + H+ [cytosol] + Phosphate [cytosol] | several | 3.6.3.21 | k141_68_94 | -
CYSabcpp: L-cysteine uptake via ABC system (periplasm) | ATP [cytosol] + L-Cysteine [periplasm] + H2O [cytosol] -> ADP [cytosol] + L-Cysteine [cytosol] + H+ [cytosol] + Phosphate [cytosol] | several | 3.6.3.21 | k141_42_8 | -
CYStpp: L-cysteine export via facilitated transport | L-Cysteine [cytosol] -> L-Cysteine [periplasm] | several | - | k141_32_208 | -
DARBabcpp: D-arabinose transport via ABC system (periplasm) | D Arabinose [periplasm] + ATP [cytosol] + H2O [cytosol] -> ADP [cytosol] + D Arabinose [cytosol] + H+ [cytosol] + Phosphate [cytosol] | several | - | k141_68_19 | -
DARBt3ipp: D-arabinose transport via proton antiport (periplasm) | D Arabinose [cytosol] + H+ [periplasm] -> D Arabinose [periplasm] + H+ [cytosol] | several | - | k141_62_17 | -
DARBt2rpp: D-arabinose transport via proton symport (periplasm) | D Arabinose [periplasm] + H+ [periplasm] -> D Arabinose [cytosol] + H+ [cytosol] | several | - | k141_34_19 or k141_44_125 | -
FE2Gabcpp: Iron (II) transport via ABC system (GTP) (periplasm) | Fe2+ [periplasm] + GTP [cytosol] + H2O [cytosol] -> Fe2+ [cytosol] + GDP [cytosol] + H+ [cytosol] + Phosphate [cytosol] | several | - | k141_49_44 | -
FE2t4pp: Iron(II) transport out via antiport (periplasm) | Fe2+ [cytosol] + H+ [periplasm] + Potassium [periplasm] -> Fe2+ [periplasm] + H+ [cytosol] + Potassium [cytosol] | several | - | k141_32_241 or k141_35_71 or (k141_32_241 and k141_42_445) or (k141_35_71 and k141_42_445) | -
FORt2pp: Formate transport via proton symport (uptake only, periplasm) | Formate [periplasm] + H+ [periplasm] -> Formate [cytosol] + H+ [cytosol] | several | - | k141_32_169 | -
FORtppi: Formate transport via diffusion (cytoplasm to periplasm) | Formate [cytosol] -> Formate [periplasm] | several | - | k141_32_169 | -
GLYBabcpp: Glycine betaine transport via ABC system (periplasm) | ATP [cytosol] + Glycine betaine [periplasm] + H2O [cytosol] -> ADP [cytosol] + Glycine betaine [cytosol] + H+ [cytosol] + Phosphate [cytosol] | several | - | k141_10_19 or k141_42_76 or k141_49_34 | -
GLYBt3pp: Glycine betaine transport via proton antiport (periplasm) | Glycine betaine [cytosol] + H+ [periplasm] -> Glycine betaine [periplasm] + H+ [cytosol] | several | - | - | -
GLYt4pp: Glycine transport in via sodium symport (periplasm) | Glycine [periplasm] + Sodium [periplasm] -> Glycine [cytosol] + Sodium [cytosol] | several | - | k141_44_153 | -
GLYtpp: Glycine transport via facillitated diffusion | Glycine [cytosol] <-> Glycine [periplasm] | several | - | - | -
MELIBt2pp: Melibiose transport in via symport (periplasm) | H+ [periplasm] + Melibiose [periplasm] -> H+ [cytosol] + Melibiose [cytosol] | several | - | - | -
MELIBt3ipp: Melibiose transport in via antiport (periplasm) | H+ [periplasm] + Melibiose [cytosol] -> H+ [cytosol] + Melibiose [periplasm] | several | - | k141_62_17 | -